A KEGG organism pathway
Organism: Microbacterium sp. RG1 (Prokaryotes > Bacteria > Actinomycetota > Microbacterium)
Projected from a reference pathway through KEGG orthologs, so not all of it need apply to this organism.
Only part of this genome's gene assignments is listed here.

[Genes]
ffs (EHF32_08385): signal recognition particle 4.5S RNA [K01983]
secA (EHF32_01025): preprotein translocase subunit SecA [K03070; EC 7.4.2.8]
secE (EHF32_08825): preprotein translocase subunit SecE [K03073]
secF (EHF32_04130): preprotein translocase subunit SecF [K03074]
secG (EHF32_04770): preprotein translocase subunit SecG [K03075]
secY (EHF32_09990): preprotein translocase subunit SecY [K03076]
lepB (EHF32_05280): signal peptidase I [K03100; EC 3.4.21.89]
lspA (EHF32_02950): signal peptidase II [K03101; EC 3.4.23.36]
ftsY (EHF32_05365): fused signal recognition particle receptor [K03110]
tatC (EHF32_04500): sec-independent protein translocase protein TatC [K03118]
tatC (EHF32_10360): sec-independent protein translocase protein TatC [K03118]
yidC (EHF32_12595): YidC/Oxa1 family membrane protein insertase [K03217]

Name of this pathway: Protein export - Microbacterium sp. RG1
KEGG pathway mice03060
Class: Genetic Information Processing > Folding, sorting and degradation
